# RNA degradation - Staphylococcus lugdunensis N920143
KEGG pathway sln03018
Organism: Staphylococcus lugdunensis N920143 (Prokaryotes > Bacteria > Bacilli > Staphylococcus)
The steps and any description are KEGG's general ones. This genome's genes are matched to them by orthology.
Class: Genetic Information Processing > Folding, sorting and degradation

The correct processing, quality control and turnover of cellular RNA molecules are critical to many aspects in the expression of genetic information. In eukaryotes, two major pathways of mRNA decay exist and both pathways are initiated by poly(A) shortening of the mRNA. In the 5' to 3' pathway, this is followed by decapping which then permits the 5' to 3' exonucleolytic degradation of transcripts. In the 3' to 5' pathway, the exosome, a large multisubunit complex, plays a key role. The exosome exists in archaeal cells, too. In bacteria, endoribonuclease E, a key enzyme involved in RNA decay and processing, organizes a protein complex called degradosome. RNase E or R interacts with the phosphate-dependent exoribonuclease polynucleotide phosphorylase, DEAD-box helicases, and additional factors in the RNA-degrading complex.

Genes
* eno (SLUG_20230): putative enolase [K01689; EC 4.2.1.11]
* pnpA (SLUG_16220): polyribonucleotide nucleotidyltransferase [K00962; EC 2.7.7.8]
* rnr (SLUG_20190): putative ribonuclease R [K12573; EC 3.1.13.1]
* SLUG_09840: putative helicase [K05592; EC 5.6.2.7]
* SLUG_14230: DEAD/DEAH box helicase family protein [K03654; EC 5.6.2.4]
* SLUG_20850: putative ATP-dependent DNA helicase [K03654; EC 5.6.2.4]
* rho (SLUG_09460): transcription termination factor [K03628]
* cvfA (SLUG_16100): putative exported protein [K18682; EC 3.1.-.-]
* SLUG_16210: conserved hypothetical protein [K12574; EC 3.1.-.-]
* SLUG_17810: conserved hypothetical protein [K12574; EC 3.1.-.-]
* pfkA (SLUG_12290): 6-phosphofructokinase [K00850; EC 2.7.1.11]
* dnaK (SLUG_13310): chaperone protein [K04043]
* groEL (SLUG_10300): 60 kDa chaperonin [K04077; EC 5.6.1.7]
* SLUG_15900: conserved hypothetical protein [K03666]
* SLUG_05170: polyphosphate kinase family protein [K00937; EC 2.7.4.1]
